Membrane Lipid Metabolism in an organism or community that the file does not name
Subsystem of bg11-EX_photon_e:706.676-11_a_sunrise_30Context_Model (extrevaro/e-merlin), a genome-scale metabolic model of an organism or community that the file does not name. It holds 6 reactions and 9 genes.
The model file names no subsystems; reactions are grouped by the subsystem or pathway that their identifiers have in BiGG, VMH, KEGG or MetaCyc, so a group may be only a fragment of its pathway.

1. Acetyl-CoA C-acetyltransferase, EC 2.3.1.9
   2 Acetyl-CoA → Acetoacetyl-CoA + Coenzyme A  (cytosol)
   Genes: SGL_RS08620

2. Acetyl-CoA carboxylase, EC 6.4.1.2
   ATP C10H12N5O13P3 + Acetyl-CoA + Bicarbonate ⇌ ADP C10H12N5O10P2 + H+ + Malonyl CoA C24H33N7O19P3S + Phosphate  (cytosol)
   Genes: SGL_RS12910 and SGL_RS13735 and SGL_RS13980 and SGL_RS17700

3. Malonyl-CoA-ACP transacylase, EC 2.3.1.-, 2.3.1.0, 2.3.1.39
   Acyl carrier protein + Malonyl CoA C24H33N7O19P3S ⇌ Malonyl-[acyl-carrier protein] + Coenzyme A  (cytosol)
   Genes: SGL_RS05440

4. Beta-ketoacyl-ACP synthase, EC 2.3.1.-, 2.3.1.179, 2.3.1.180
   H+ + Malonyl-[acyl-carrier protein] + Acetyl-ACP → Acetoacetyl-ACP + Acyl carrier protein + CO2  (cytosol)
   Genes: SGL_RS05665 or SGL_RS09325 or SGL_RS09720

5. Acetyl-CoA ACP transacylase, EC 2.3.1.-, 2.3.1.179, 2.3.1.180
   Acyl carrier protein + Acetyl-CoA ⇌ Coenzyme A + Acetyl-ACP  (cytosol)
   Genes: SGL_RS09325

6. Beta-ketoacyl-ACP synthase (2), EC 2.3.1.180
   H+ + Malonyl-[acyl-carrier protein] + Acetyl-CoA → Acetoacetyl-ACP + CO2 + Coenzyme A  (cytosol)
   Genes: SGL_RS05665 or SGL_RS09720

Genes: SGL_RS08620, SGL_RS12910, SGL_RS13735, SGL_RS13980, SGL_RS17700, SGL_RS05665, SGL_RS09325, SGL_RS09720, SGL_RS05440